R_gnavus (DriesClose/Validation-PaRMMoSaHN): L-phenylalanine degradation IV (mammalian, via side chain)
Organism: an organism or community that the file does not name
30 reactions and 6 genes.

1. L-Tryptophan:2-oxoglutarate aminotransferase, EC 2.6.1.1, 2.6.1.57, 2.6.1.27
   2-Oxoglutarate + L-Tryptophan <-> L-Glutamate + Indolepyruvate  (cytosol)
   Genes: BPNJPA_14310
   KEGG R00684; MetaNetX MNXR104947

2. L-Phenylalanine:2-oxoglutarate aminotransferase, EC 2.6.1.1, 2.6.1.57, 2.6.1.27
   2-Oxoglutarate + L-Phenylalanine <-> L-Glutamate + Phenylpyruvate  (cytosol)
   Genes: BPNJPA_09290 or BPNJPA_14310
   MetaNetX MNXR102631

3. 5-Hydroxy-L-tryptophan:2-oxoglutarate aminotransferase, EC 2.6.1.1, 2.6.1.57, 2.6.1.27
   2-Oxoglutarate + 5-Hydroxy-L-tryptophan <-> L-Glutamate + 5-Hydroxyindolepyruvate  (cytosol)
   Genes: BPNJPA_14310
   MetaNetX MNXR107675

4. Phenyllactate:NAD+ oxidoreductase, EC 1.1.1.110, 1.1.1.222
   NAD + PLCT <-> H+ + NADH + Phenylpyruvate  (cytosol)
   Genes: BPNJPA_10675
   MetaNetX MNXR106955

5. Phenyllactate:NADP+ oxidoreductase, EC 1.1.1.110, 1.1.1.222
   NADP + PLCT <-> H+ + NADPH + Phenylpyruvate  (cytosol)
   Genes: BPNJPA_10675
   MetaNetX MNXR106956

6. Indolelactate:NAD+ oxidoreductase, EC 1.1.1.110, 1.1.1.222
   NAD + Indolelactate <-> H+ + NADH + Indolepyruvate  (cytosol)
   Genes: BPNJPA_10675
   KEGG R01971; MetaNetX MNXR107253

7. L-phenylalanine carboxy-lyase (phenylethylamine-forming), EC 4.1.1.28, 4.1.1.26, 4.1.1.27
   H+ + L-Phenylalanine -> CO2 + Phenethylamine  (cytosol)
   Genes: BPNJPA_01635
   KEGG R00699; MetaNetX MNXR102650

8. Phenethylamine:oxygen oxidoreductase (deaminating), EC 1.4.3.4, 1.4.3.9
   H2O + O2 + Phenethylamine -> H2O2 + NH3 + alpha-Tolualdehyde  (cytosol)
   Genes: BPNJPA_01110
   KEGG R02613; MetaNetX MNXR102461

9. Phenylacetaldehyde:NAD+ oxidoreductase, EC 1.2.1.39
   H2O + NAD + alpha-Tolualdehyde <-> H+ + NADH + PACT  (cytosol)
   Genes: BPNJPA_14555
   KEGG R02536; MetaNetX MNXR95743

10. Tryptamine:oxygen oxidoreductase(deaminating)(flavin-containing), EC 1.4.3.4, 1.4.3.9
   H2O + O2 + Tryptamine -> H2O2 + NH3 + Indoleacetaldehyde  (cytosol)
   Genes: BPNJPA_01110
   KEGG R02173; MetaNetX MNXR104952

11. Tyramine:oxygen oxidoreductase(deaminating)(flavin-containing), EC 1.4.3.4, 1.4.3.9
   H2O + O2 + Tyramine -> H2O2 + NH3 + 4-Hydroxyphenylacetaldehyde  (cytosol)
   Genes: BPNJPA_01110
   KEGG R02382; MetaNetX MNXR104996

12. Aminoacetone:oxygen oxidoreductase(deaminating)(flavin-containing), EC 1.4.3.4, 1.4.3.9
   H2O + O2 + Aminoacetone -> H2O2 + NH3 + 2-Oxopropanal  (cytosol)
   Genes: BPNJPA_01110
   KEGG R02529; MetaNetX MNXR95149

13. 4-[(1R)-2-Amino-1-hydroxyethyl]-1,2-benzenediol:oxygen oxidoreductase(deaminating)(flavin-containing), EC 1.4.3.4, 1.4.3.9
   H2O + O2 + Arterenol -> H2O2 + NH3 + 3,4-Dihydroxymandelaldehyde  (cytosol)
   Genes: BPNJPA_01110
   KEGG R02532; MetaNetX MNXR94988

14. 5-Hydroxytryptamine:oxygen oxidoreductase(deaminating)(flavin-containing), EC 1.4.3.4, 1.4.3.9
   H2O + O2 + Serotonin -> H2O2 + NH3 + 5-Hydroxyindoleacetaldehyde  (cytosol)
   Genes: BPNJPA_01110
   KEGG R02908; MetaNetX MNXR95082

15. 4-[(1R)-1-Hydroxy-2-(methylamino)ethyl]-1,2-benzenediol:oxygen oxidoreductase(deaminating)(flavin-containing), EC 1.4.3.4, 1.4.3.9
   H2O + O2 + L-Adrenaline -> H2O2 + Methanamine + 3,4-Dihydroxymandelaldehyde  (cytosol)
   Genes: BPNJPA_01110
   KEGG R02919; MetaNetX MNXR107825

16. 4-hydroxyphenyllactate:NAD+ oxidoreductase, EC 1.1.1.110, 1.1.1.222
   NAD + HPL <-> H+ + NADH + p-hydroxyphenylpyruvate  (cytosol)
   Genes: BPNJPA_10675
   KEGG R03336; MetaNetX MNXR94842

17. (R)-3-(4-hydroxyphenyl)lactate:NAD+ 2-oxidoreductase, EC 1.1.1.110, 1.1.1.222
   NAD + (R)-3-(4-Hydroxyphenyl)lactate <-> H+ + NADH + p-hydroxyphenylpyruvate  (cytosol)
   Genes: BPNJPA_10675
   KEGG R03337; MetaNetX MNXR108103

18. 4-Hydroxyphenyllactate:NADP+ oxidoreductase, EC 1.1.1.110, 1.1.1.222
   NADP + HPL <-> H+ + NADPH + p-hydroxyphenylpyruvate  (cytosol)
   Genes: BPNJPA_10675
   KEGG R03338; MetaNetX MNXR108104

19. (R)-3-(4-hydroxyphenyl)lactate:NADP+ 2-oxidoreductase, EC 1.1.1.110, 1.1.1.222
   NADP + (R)-3-(4-Hydroxyphenyl)lactate <-> H+ + NADPH + p-hydroxyphenylpyruvate  (cytosol)
   Genes: BPNJPA_10675
   KEGG R03339; MetaNetX MNXR108105

20. N-Acetylputrescine:oxygen oxidoreductase(deaminating)(flavin-containing), EC 1.4.3.4, 1.4.3.9
   H2O + O2 + N-Acetylputrescine -> H2O2 + NH3 + N4-Acetylaminobutanal  (cytosol)
   Genes: BPNJPA_01110
   KEGG R04025; MetaNetX MNXR95900

21. 4-(2-Aminoethyl)-1,2-benzenediol:oxygen oxidoreductase(deaminating)(flavin-containing), EC 1.4.3.4, 1.4.3.9
   H2O + O2 + Dopamine -> H2O2 + NH3 + Protocatechuatealdehyde  (cytosol)
   Genes: BPNJPA_01110
   KEGG R04300; MetaNetX MNXR94989

22. N-Methylhistamine:oxygen oxidoreductase (deaminating) (copper-containing), EC 1.4.3.4, 1.4.3.9
   H2O + O2 + 3-Methylhistamine -> H2O2 + NH3 + Methylimidazoleacetaldehyde  (cytosol)
   Genes: BPNJPA_01110
   KEGG R04674; MetaNetX MNXR109037

23. 3-Methoxytyramine:oxygen oxidoreductase (deaminating) (copper-containing), EC 1.4.3.4, 1.4.3.9
   H2O + O2 + 3-Methoxytyramine -> H2O2 + NH3 + 3-Methoxy-4-hydroxyphenylacetaldehyde  (cytosol)
   Genes: BPNJPA_01110
   KEGG R04890; MetaNetX MNXR94931

24. L-Normetanephrine:oxygen oxidoreductase (deaminating) (copper-containing), EC 1.4.3.4, 1.4.3.9
   H2O + O2 + L-Normetanephrine -> H2O2 + NH3 + 3-Methoxy-4-hydroxyphenylglycolaldehyde  (cytosol)
   Genes: BPNJPA_01110
   KEGG R04893; MetaNetX MNXR109198

25. L-Metanephrine:oxygen oxidoreductase (deaminating) (flavin-containing), EC 1.4.3.4, 1.4.3.9
   H2O + O2 + L-Metanephrine -> H2O2 + Methanamine + 3-Methoxy-4-hydroxyphenylglycolaldehyde  (cytosol)
   Genes: BPNJPA_01110
   KEGG R04894; MetaNetX MNXR109199

26. 3-Hydroxykynurenamine:oxygen oxidoreductase(deaminating)(flavin-containing), EC 1.4.3.4, 1.4.3.9
   O2 + 3-Hydroxykynurenamine -> H2O2 + NH3 + Quinoline-4,8-diol  (cytosol)
   Genes: BPNJPA_01110
   KEGG R04907; MetaNetX MNXR94907

27. 5-Hydroxykynurenamine:oxygen oxidoreductase(deaminating)(flavin-containing), EC 1.4.3.4, 1.4.3.9
   O2 + 5-Hydroxykynurenamine -> H2O2 + NH3 + Quinoline-4,6-diol  (cytosol)
   Genes: BPNJPA_01110

28. didemethylcitalopram:oxygen oxidoreductase(deaminating)(flavin-containing), EC 1.4.3.4, 1.4.3.9
   H2O + O2 + Didemethylcitalopram -> H2O2 + NH3 + Citalopram aldehyde  (cytosol)
   Genes: BPNJPA_01110
   KEGG R08348; MetaNetX MNXR97217

29. Citalopram:oxygen oxidoreductase(deaminating)(flavin-containing), EC 1.4.3.4, 1.4.3.9
   H2O + O2 + Citalopram -> H2O2 + Citalopram aldehyde + (CH3)2NH  (cytosol)
   Genes: BPNJPA_01110
   KEGG R08346; MetaNetX MNXR111897

30. Demethylcitalopram:oxygen oxidoreductase(deaminating)(flavin-containing), EC 1.4.3.4, 1.4.3.9
   H2O + O2 + Demethylcitalopram -> H2O2 + Methanamine + Citalopram aldehyde  (cytosol)
   Genes: BPNJPA_01110
   KEGG R08347; MetaNetX MNXR111898